Biosynthesis of amino acids - Dehalogenimonas formicexedens
KEGG pathway dfo01230
Organism: Dehalogenimonas formicexedens (Prokaryotes > Bacteria > Chloroflexota > Dehalogenimonas)
The steps and any description are KEGG's general ones. This genome's genes are matched to them by orthology.
Class: Pathway map

This map presents a modular architecture of the biosynthesis pathways of twenty amino acids, which may be viewed as consisting of the core part and its extensions. The core part is the KEGG module for conversion of three-carbon compounds from glyceraldehyde-3P to pyruvate, together with the pathways around serine and glycine. This KEGG module is the most conserved one in the KEGG MODULE database and is found in almost all the completely sequenced genomes. The extensions are the pathways containing the reaction modules RM001, RM033, RM032, and RM002 for biosynthesis of branched-chain amino acids (left) and basic amino acids (bottom), and the pathways for biosynthesis of histidine and aromatic amino acids (top right). It is interesting to note that the so-called essential amino acids that cannot be synthesized in human and other organisms generally appear in these extensions. Furthermore, the bottom extension of basic amino acids appears to be most divergent containing multiple pathways for lysine biosynthesis and multiple gene sets for arginine biosynthesis.

## Valine/isoleucine biosynthesis, pyruvate => valine / 2-oxobutanoate => isoleucine (module M00019, complete in this genome)
Step 1: Pyruvate => (S)-2-Acetolactate. (S)-2-Acetolactate + CO2 <=> 2 Pyruvate (R00226, EC 2.2.1.6). Catalysed by acetolactate synthase I/II/III large subunit: ilvB (Dform_00726); acetolactate synthase I/III small subunit: ilvH (Dform_00727).
Step 2: (S)-2-Acetolactate <=> 3-Hydroxy-3-methyl-2-oxobutanoic acid (R05071, EC 1.1.1.86). Catalysed by ketol-acid reductoisomerase: ilvC (Dform_00728).
Step 3: 3-Hydroxy-3-methyl-2-oxobutanoic acid => (R)-2,3-Dihydroxy-3-methylbutanoate. (R)-2,3-Dihydroxy-3-methylbutanoate + NADP+ <=> 3-Hydroxy-3-methyl-2-oxobutanoic acid + NADPH + H+ (R04440, EC 1.1.1.86). Catalysed by ketol-acid reductoisomerase: ilvC.
* Alternative to steps 2-3: (S)-2-Acetolactate => (R)-2,3-Dihydroxy-3-methylbutanoate. (R)-2,3-Dihydroxy-3-methylbutanoate + NADP+ <=> (S)-2-Acetolactate + NADPH + H+ (R04439, EC 1.1.1.86). Catalysed by ketol-acid reductoisomerase: ilvC.
Step 4: (R)-2,3-Dihydroxy-3-methylbutanoate => 3-Methyl-2-oxobutanoic acid. (R)-2,3-Dihydroxy-3-methylbutanoate <=> 3-Methyl-2-oxobutanoic acid + H2O (R04441, EC 4.2.1.9). Catalysed by dihydroxy-acid dehydratase: ilvD (Dform_00725).
Step 5: 3-Methyl-2-oxobutanoic acid <=> L-Valine. L-Valine + 2-Oxoglutarate <=> 3-Methyl-2-oxobutanoic acid + L-Glutamate (R01214, EC 2.6.1.42). Catalysed by branched-chain amino acid aminotransferase: ilvE (Dform_00023).
Step 6: New starting compound: 2-Oxobutanoate => (S)-2-Aceto-2-hydroxybutanoate. Pyruvate + 2-Oxobutanoate <=> (S)-2-Aceto-2-hydroxybutanoate + CO2 (R08648, EC 2.2.1.6). Catalysed by acetolactate synthase I/II/III large subunit: ilvB; acetolactate synthase I/III small subunit: ilvH.
Step 7: (S)-2-Aceto-2-hydroxybutanoate <=> (R)-3-Hydroxy-3-methyl-2-oxopentanoate (R05069, EC 1.1.1.86). Catalysed by ketol-acid reductoisomerase: ilvC.
Step 8: (R)-3-Hydroxy-3-methyl-2-oxopentanoate => (R)-2,3-Dihydroxy-3-methylpentanoate. (R)-2,3-Dihydroxy-3-methylpentanoate + NADP+ <=> (R)-3-Hydroxy-3-methyl-2-oxopentanoate + NADPH + H+ (R05068, EC 1.1.1.86). Catalysed by ketol-acid reductoisomerase: ilvC.
Step 9: (R)-2,3-Dihydroxy-3-methylpentanoate => (S)-3-Methyl-2-oxopentanoic acid. (R)-2,3-Dihydroxy-3-methylpentanoate <=> (S)-3-Methyl-2-oxopentanoic acid + H2O (R05070, EC 4.2.1.9). Catalysed by dihydroxy-acid dehydratase: ilvD.
Step 10: (S)-3-Methyl-2-oxopentanoic acid <=> L-Isoleucine. L-Isoleucine + 2-Oxoglutarate <=> (S)-3-Methyl-2-oxopentanoic acid + L-Glutamate (R02199, EC 2.6.1.42). Catalysed by branched-chain amino acid aminotransferase: ilvE.

## Lysine biosynthesis, DAP aminotransferase pathway, aspartate => lysine (module M00527, complete in this genome)
Step 1: L-Aspartate => 4-Phospho-L-aspartate. ATP + L-Aspartate <=> ADP + 4-Phospho-L-aspartate (R00480, EC 2.7.2.4). Catalysed by aspartate kinase: lysC (Dform_00035).
Step 2: 4-Phospho-L-aspartate => L-Aspartate 4-semialdehyde. L-Aspartate 4-semialdehyde + Orthophosphate + NADP+ <=> 4-Phospho-L-aspartate + NADPH + H+ (R02291, EC 1.2.1.11). Catalysed by aspartate-semialdehyde dehydrogenase: asd (Dform_01187).
Step 3: L-Aspartate 4-semialdehyde => (2S,4S)-4-Hydroxy-2,3,4,5-tetrahydrodipicolinate. L-Aspartate 4-semialdehyde + Pyruvate <=> (2S,4S)-4-Hydroxy-2,3,4,5-tetrahydrodipicolinate + H2O (R10147, EC 4.3.3.7). Catalysed by 4-hydroxy-tetrahydrodipicolinate synthase: dapA (Dform_01188).
Step 4: (2S,4S)-4-Hydroxy-2,3,4,5-tetrahydrodipicolinate => 2,3,4,5-Tetrahydrodipicolinate. 2,3,4,5-Tetrahydrodipicolinate + NAD+ + H2O <=> (2S,4S)-4-Hydroxy-2,3,4,5-tetrahydrodipicolinate + NADH + H+ (R04198, EC 1.17.1.8). Catalysed by 4-hydroxy-tetrahydrodipicolinate reductase: dapB (Dform_01186). Alternatively: 2,3,4,5-Tetrahydrodipicolinate + NADP+ + H2O <=> (2S,4S)-4-Hydroxy-2,3,4,5-tetrahydrodipicolinate + NADPH + H+ (R04199, EC 1.17.1.8). Catalysed by 4-hydroxy-tetrahydrodipicolinate reductase: dapB.
Step 5: 2,3,4,5-Tetrahydrodipicolinate => LL-2,6-Diaminoheptanedioate. LL-2,6-Diaminoheptanedioate + 2-Oxoglutarate <=> 2,3,4,5-Tetrahydrodipicolinate + L-Glutamate + H2O (R07613, EC 2.6.1.83). Catalysed by LL-diaminopimelate aminotransferase: Dform_00841.
Step 6: LL-2,6-Diaminoheptanedioate <=> meso-2,6-Diaminoheptanedioate (R02735, EC 5.1.1.7). Catalysed by diaminopimelate epimerase: dapF (Dform_00840).
Step 7: meso-2,6-Diaminoheptanedioate => L-Lysine. meso-2,6-Diaminoheptanedioate <=> L-Lysine + CO2 (R00451, EC 4.1.1.20). Catalysed by diaminopimelate decarboxylase: lysA (Dform_00683).

## Shikimate pathway, phosphoenolpyruvate + erythrose-4P => chorismate (module M00022, complete in this genome)
Step 1: Phosphoenolpyruvate + D-Erythrose 4-phosphate => 2-Dehydro-3-deoxy-D-arabino-heptonate 7-phosphate. Phosphoenolpyruvate + D-Erythrose 4-phosphate + H2O <=> 2-Dehydro-3-deoxy-D-arabino-heptonate 7-phosphate + Orthophosphate (R01826, EC 2.5.1.54). Catalysed by 3-deoxy-7-phosphoheptulonate synthase: aroF1 (Dform_00185), aroF1 (Dform_00628).
Step 2: 2-Dehydro-3-deoxy-D-arabino-heptonate 7-phosphate => 3-Dehydroquinate. 2-Dehydro-3-deoxy-D-arabino-heptonate 7-phosphate <=> 3-Dehydroquinate + Orthophosphate (R03083, EC 4.2.3.4). Catalysed by 3-dehydroquinate synthase: aroB (Dform_00137), aroB (Dform_00184).
Step 3: 3-Dehydroquinate => 3-Dehydroshikimate. 3-Dehydroquinate <=> 3-Dehydroshikimate + H2O (R03084, EC 4.2.1.10). Catalysed by 3-dehydroquinate dehydratase I: aroD (Dform_00183).
Step 4: 3-Dehydroshikimate => Shikimate. Shikimate + NADP+ <=> 3-Dehydroshikimate + NADPH + H+ (R02413, EC 1.1.1.25). Catalysed by shikimate dehydrogenase: aroE (Dform_00182).
Step 5: Shikimate => Shikimate 3-phosphate. ATP + Shikimate <=> ADP + Shikimate 3-phosphate (R02412, EC 2.7.1.71). Catalysed by shikimate kinase: aroK|aroL (Dform_00181).
Step 6: Shikimate 3-phosphate => 5-O-(1-Carboxyvinyl)-3-phosphoshikimate. Phosphoenolpyruvate + Shikimate 3-phosphate <=> Orthophosphate + 5-O-(1-Carboxyvinyl)-3-phosphoshikimate (R03460, EC 2.5.1.19). Catalysed by 3-phosphoshikimate 1-carboxyvinyltransferase: aroA (Dform_00180).
Step 7: 5-O-(1-Carboxyvinyl)-3-phosphoshikimate => Chorismate. 5-O-(1-Carboxyvinyl)-3-phosphoshikimate <=> Chorismate + Orthophosphate (R01714, EC 4.2.3.5). Catalysed by chorismate synthase: aroC (Dform_00179).

## Tryptophan biosynthesis, chorismate => tryptophan (module M00023, complete in this genome)
Step 1: Chorismate => Anthranilate. Chorismate + Ammonia <=> Anthranilate + Pyruvate + H2O (R00985, EC 4.1.3.27). Catalysed by anthranilate synthase component I: trpE (Dform_00438); anthranilate synthase component II: trpG (Dform_00437). Alternatively: Chorismate + L-Glutamine <=> Anthranilate + Pyruvate + L-Glutamate (R00986, EC 4.1.3.27). Catalysed by anthranilate synthase component I: trpE; anthranilate synthase component II: trpG.
Step 2: Anthranilate => N-(5-Phospho-D-ribosyl)anthranilate. N-(5-Phospho-D-ribosyl)anthranilate + Diphosphate <=> Anthranilate + 5-Phospho-alpha-D-ribose 1-diphosphate (R01073, EC 2.4.2.18). Catalysed by anthranilate phosphoribosyltransferase: trpD (Dform_00436).
Step 3: N-(5-Phospho-D-ribosyl)anthranilate <=> 1-(2-Carboxyphenylamino)-1-deoxy-D-ribulose 5-phosphate (R03509, EC 5.3.1.24). Catalysed by phosphoribosylanthranilate isomerase: trpF (Dform_00434).
Step 4: 1-(2-Carboxyphenylamino)-1-deoxy-D-ribulose 5-phosphate => Indoleglycerol phosphate. 1-(2-Carboxyphenylamino)-1-deoxy-D-ribulose 5-phosphate <=> Indoleglycerol phosphate + CO2 + H2O (R03508, EC 4.1.1.48). Catalysed by indole-3-glycerol phosphate synthase: trpC (Dform_00435).
Step 5: Indoleglycerol phosphate => L-Tryptophan. L-Serine + Indoleglycerol phosphate <=> L-Tryptophan + D-Glyceraldehyde 3-phosphate + H2O (R02722, EC 4.2.1.20). Catalysed by tryptophan synthase alpha chain: trpA (Dform_00432); tryptophan synthase beta chain: trpB (Dform_00433); tryptophan synthase beta chain: trpB (Dform_01031).

## Ornithine biosynthesis, glutamate => ornithine (module M00028, complete in this genome)
Step 1: L-Glutamate => N-Acetyl-L-glutamate. Acetyl-CoA + L-Glutamate <=> CoA + N-Acetyl-L-glutamate (R00259, EC 2.3.1.1). Catalysed by amino-acid N-acetyltransferase: argA (Dform_01246); glutamate N-acetyltransferase / amino-acid N-acetyltransferase: argJ (Dform_00599); N-acetylglutamate synthase: Dform_01666.
Step 2: N-Acetyl-L-glutamate => N-Acetyl-L-glutamate 5-phosphate. ATP + N-Acetyl-L-glutamate <=> ADP + N-Acetyl-L-glutamate 5-phosphate (R02649, EC 2.7.2.8). Catalysed by acetylglutamate kinase: argB (Dform_00598).
Step 3: N-Acetyl-L-glutamate 5-phosphate => N-Acetyl-L-glutamate 5-semialdehyde. N-Acetyl-L-glutamate 5-semialdehyde + Orthophosphate + NADP+ <=> N-Acetyl-L-glutamate 5-phosphate + NADPH + H+ (R03443, EC 1.2.1.38). Catalysed by N-acetyl-gamma-glutamyl-phosphate reductase: argC (Dform_00175).
Step 4: N-Acetyl-L-glutamate 5-semialdehyde => N-Acetylornithine. N-Acetylornithine + 2-Oxoglutarate <=> N-Acetyl-L-glutamate 5-semialdehyde + L-Glutamate (R02283, EC 2.6.1.11). Catalysed by acetylornithine/N-succinyldiaminopimelate aminotransferase: Dform_00597.
Step 5: N-Acetylornithine => L-Ornithine. N-Acetylornithine + L-Glutamate <=> L-Ornithine + N-Acetyl-L-glutamate (R02282, EC 2.3.1.35). Catalysed by glutamate N-acetyltransferase / amino-acid N-acetyltransferase: argJ.

## Pentose phosphate pathway, non-oxidative phase, fructose-6P => ribose-5P (module M00007, complete in this genome)
Step 1: D-Fructose 6-phosphate + D-Glyceraldehyde 3-phosphate <=> D-Erythrose 4-phosphate + D-Xylulose 5-phosphate (R01067, EC 2.2.1.1). Catalysed by transketolase: tktA|tktB (Dform_00796).
Step 2: D-Erythrose 4-phosphate + D-Fructose 6-phosphate <=> Sedoheptulose 7-phosphate + D-Glyceraldehyde 3-phosphate. Sedoheptulose 7-phosphate + D-Glyceraldehyde 3-phosphate <=> D-Erythrose 4-phosphate + D-Fructose 6-phosphate (R08575, EC 2.2.1.2). Catalysed by transaldolase: talA|talB (Dform_02098).
Step 3: Sedoheptulose 7-phosphate + D-Glyceraldehyde 3-phosphate <=> D-Ribose 5-phosphate + D-Xylulose 5-phosphate (R01641, EC 2.2.1.1). Catalysed by transketolase: tktA|tktB.
Step 4: D-Xylulose 5-phosphate <=> D-Ribulose 5-phosphate. D-Ribulose 5-phosphate <=> D-Xylulose 5-phosphate (R01529, EC 5.1.3.1). Catalysed by ribulose-phosphate 3-epimerase: rpe (Dform_00794).
Step 5: D-Ribulose 5-phosphate <=> D-Ribose 5-phosphate. D-Ribose 5-phosphate <=> D-Ribulose 5-phosphate (R01056, EC 5.3.1.6). Catalysed by ribose 5-phosphate isomerase B: rpiB (Dform_00724), rpiB (Dform_00795).

## Proline biosynthesis, glutamate => proline (module M00015, complete in this genome)
Step 1: L-Glutamate => L-Glutamyl 5-phosphate. ATP + L-Glutamate <=> ADP + L-Glutamyl 5-phosphate (R00239, EC 2.7.2.11). Catalysed by glutamate 5-kinase: proB (Dform_01346).
Step 2: L-Glutamyl 5-phosphate => L-Glutamate 5-semialdehyde. L-Glutamate 5-semialdehyde + Orthophosphate + NADP+ <=> L-Glutamyl 5-phosphate + NADPH + H+ (R03313, EC 1.2.1.41). Catalysed by glutamate-5-semialdehyde dehydrogenase: proA (Dform_00568).
Step 3: L-Glutamate 5-semialdehyde => (S)-1-Pyrroline-5-carboxylate. L-Glutamate 5-semialdehyde <=> (S)-1-Pyrroline-5-carboxylate + H2O (R03314). Non-enzymatic.
Step 4: (S)-1-Pyrroline-5-carboxylate => L-Proline. L-Proline + NADP+ <=> (S)-1-Pyrroline-5-carboxylate + NADPH + H+ (R01251, EC 1.5.1.2). Catalysed by pyrroline-5-carboxylate reductase: proC (Dform_01629).

## Arginine biosynthesis, ornithine => arginine (module M00844, complete in this genome)
Step 1: Carbamoyl phosphate + L-Ornithine => L-Citrulline. Carbamoyl phosphate + L-Ornithine <=> Orthophosphate + L-Citrulline (R01398, EC 2.1.3.3). Catalysed by ornithine carbamoyltransferase: argF (Dform_01573).
Step 2: L-Citrulline + L-Aspartate => N-(L-Arginino)succinate. ATP + L-Citrulline + L-Aspartate <=> AMP + Diphosphate + N-(L-Arginino)succinate (R01954, EC 6.3.4.5). Catalysed by argininosuccinate synthase: argG (Dform_00595).
Step 3: N-(L-Arginino)succinate => L-Arginine + Fumarate. N-(L-Arginino)succinate <=> Fumarate + L-Arginine (R01086, EC 4.3.2.1). Catalysed by argininosuccinate lyase: argH (Dform_00594).

## Cysteine biosynthesis, serine => cysteine (module M00021, complete in this genome)
Step 1: L-Serine => O-Acetyl-L-serine. L-Serine + Acetyl-CoA <=> O-Acetyl-L-serine + CoA (R00586, EC 2.3.1.30). Catalysed by serine O-acetyltransferase: cysE (Dform_01439).
Step 2: O-Acetyl-L-serine + Hydrogen sulfide => L-Cysteine. O-Acetyl-L-serine + Hydrogen sulfide <=> L-Cysteine + Acetate (R00897, EC 2.5.1.47). Catalysed by cysteine synthase: cysK (Dform_00097).

## Lysine biosynthesis, succinyl-DAP pathway, aspartate => lysine (module M00016, partly present)
Step 1: L-Aspartate => 4-Phospho-L-aspartate. Reaction R00480 (lysC), as in step 1 of module M00527.
Step 2: 4-Phospho-L-aspartate => L-Aspartate 4-semialdehyde. Reaction R02291 (asd), as in step 2 of module M00527.
Step 3: L-Aspartate 4-semialdehyde => (2S,4S)-4-Hydroxy-2,3,4,5-tetrahydrodipicolinate. Reaction R10147 (dapA), as in step 3 of module M00527.
Step 4: (2S,4S)-4-Hydroxy-2,3,4,5-tetrahydrodipicolinate => 2,3,4,5-Tetrahydrodipicolinate. Reaction R04198 (dapB), as in step 4 of module M00527. Alternatively: Reaction R04199 (dapB), as in step 4 of module M00527.
Step 5: 2,3,4,5-Tetrahydrodipicolinate => N-Succinyl-2-L-amino-6-oxoheptanedioate. Reaction R04365. No gene is listed for this step.
Step 6: N-Succinyl-2-L-amino-6-oxoheptanedioate => N-Succinyl-LL-2,6-diaminoheptanedioate. N-Succinyl-LL-2,6-diaminoheptanedioate + 2-Oxoglutarate <=> N-Succinyl-2-L-amino-6-oxoheptanedioate + L-Glutamate (R04475, EC 2.6.1.17). Catalysed by acetylornithine/N-succinyldiaminopimelate aminotransferase: Dform_00597.
Step 7: N-Succinyl-LL-2,6-diaminoheptanedioate => LL-2,6-Diaminoheptanedioate. N-Succinyl-LL-2,6-diaminoheptanedioate + H2O <=> Succinate + LL-2,6-Diaminoheptanedioate (R02734, EC 3.5.1.18). Catalysed by succinyl-diaminopimelate desuccinylase: dapE (Dform_01379).
Step 8: LL-2,6-Diaminoheptanedioate => meso-2,6-Diaminoheptanedioate. Reaction R02735 (dapF), as in step 6 of module M00527.
Step 9: meso-2,6-Diaminoheptanedioate => L-Lysine. Reaction R00451 (lysA), as in step 7 of module M00527.

## Histidine biosynthesis, PRPP => histidine (module M00026, partly present)
Step 1: 5-Phospho-alpha-D-ribose 1-diphosphate => 1-(5-Phospho-D-ribosyl)-ATP. 1-(5-Phospho-D-ribosyl)-ATP + Diphosphate <=> ATP + 5-Phospho-alpha-D-ribose 1-diphosphate (R01071, EC 2.4.2.17). Catalysed by ATP phosphoribosyltransferase: hisG (Dform_00712).
Step 2: 1-(5-Phospho-D-ribosyl)-ATP => Phosphoribosyl-AMP. Reaction R04035. No gene is listed for this step.
Step 3: Phosphoribosyl-AMP => 5-(5-Phospho-D-ribosylaminoformimino)-1-(5-phosphoribosyl)-imidazole-4-carboxamide. Phosphoribosyl-AMP + H2O <=> 5-(5-Phospho-D-ribosylaminoformimino)-1-(5-phosphoribosyl)-imidazole-4-carboxamide (R04037, EC 3.5.4.19). Catalysed by phosphoribosyl-AMP cyclohydrolase: hisIE (Dform_01508).
Step 4: 5-(5-Phospho-D-ribosylaminoformimino)-1-(5-phosphoribosyl)-imidazole-4-carboxamide <=> N-(5'-Phospho-D-1'-ribulosylformimino)-5-amino-1-(5''-phospho-D-ribosyl)-4-imidazolecarboxamide (R04640, EC 5.3.1.16). Catalysed by phosphoribosylformimino-5-aminoimidazole carboxamide ribotide isomerase: hisA (Dform_01507).
Step 5: N-(5'-Phospho-D-1'-ribulosylformimino)-5-amino-1-(5''-phospho-D-ribosyl)-4-imidazolecarboxamide => D-erythro-1-(Imidazol-4-yl)glycerol 3-phosphate. N-(5'-Phospho-D-1'-ribulosylformimino)-5-amino-1-(5''-phospho-D-ribosyl)-4-imidazolecarboxamide + L-Glutamine <=> D-erythro-1-(Imidazol-4-yl)glycerol 3-phosphate + 1-(5'-Phosphoribosyl)-5-amino-4-imidazolecarboxamide + L-Glutamate (R04558, EC 4.3.2.10). Catalysed by imidazole glycerol-phosphate synthase subunit HisF: hisF (Dform_01059); imidazole glycerol-phosphate synthase subunit HisH: hisH (Dform_01062).
Step 6: D-erythro-1-(Imidazol-4-yl)glycerol 3-phosphate => 3-(Imidazol-4-yl)-2-oxopropyl phosphate. D-erythro-1-(Imidazol-4-yl)glycerol 3-phosphate <=> 3-(Imidazol-4-yl)-2-oxopropyl phosphate + H2O (R03457, EC 4.2.1.19). Catalysed by imidazoleglycerol-phosphate dehydratase: hisB (Dform_00715).
Step 7: 3-(Imidazol-4-yl)-2-oxopropyl phosphate => L-Histidinol phosphate. L-Histidinol phosphate + 2-Oxoglutarate <=> 3-(Imidazol-4-yl)-2-oxopropyl phosphate + L-Glutamate (R03243, EC 2.6.1.9). Catalysed by histidinol-phosphate aminotransferase: hisC (Dform_00714), hisC (Dform_00899), hisC (Dform_00926).
Step 8: L-Histidinol phosphate => L-Histidinol. Reaction R03013. No gene is listed for this step.
Step 9: L-Histidinol => L-Histidinal. L-Histidinol + NAD+ <=> L-Histidinal + NADH + H+ (R03012, EC 1.1.1.23). Catalysed by histidinol dehydrogenase: hisD (Dform_00713).
Step 10: L-Histidinal => L-Histidine. L-Histidinal + H2O + NAD+ <=> L-Histidine + NADH + H+ (R01163, EC 1.1.1.23). Catalysed by histidinol dehydrogenase: hisD.

## Glycolysis, core module involving three-carbon compounds (module M00002, partly present)
Step 1: Glycerone phosphate <=> D-Glyceraldehyde 3-phosphate. D-Glyceraldehyde 3-phosphate <=> Glycerone phosphate (R01015, EC 5.3.1.1). Catalysed by triosephosphate isomerase (TIM): tpiA (Dform_00838).
Step 2: D-Glyceraldehyde 3-phosphate <=> 3-Phospho-D-glyceroyl phosphate. D-Glyceraldehyde 3-phosphate + Orthophosphate + NAD+ <=> 3-Phospho-D-glyceroyl phosphate + NADH + H+ (R01061, EC 1.2.1.12, 1.2.1.59). Catalysed by glyceraldehyde 3-phosphate dehydrogenase (phosphorylating): gapA (Dform_00972); glyceraldehyde-3-phosphate dehydrogenase (NAD(P)+) (phosphorylating): gap2 (Dform_01359). Alternatively: D-Glyceraldehyde 3-phosphate + Orthophosphate + NADP+ <=> 3-Phospho-D-glyceroyl phosphate + NADPH + H+ (R01063, EC 1.2.1.59). Catalysed by glyceraldehyde-3-phosphate dehydrogenase (NAD(P)+) (phosphorylating): gap2.
Step 3: 3-Phospho-D-glyceroyl phosphate <=> 3-Phospho-D-glycerate. Reaction R01512. No gene is listed for this step.
Step 4: 3-Phospho-D-glycerate <=> 2-Phospho-D-glycerate. 2-Phospho-D-glycerate <=> 3-Phospho-D-glycerate (R01518, EC 5.4.2.12). Catalysed by 2,3-bisphosphoglycerate-independent phosphoglycerate mutase: apgM (Dform_00032), apgM (Dform_00837).
Step 5: 2-Phospho-D-glycerate <=> Phosphoenolpyruvate. 2-Phospho-D-glycerate <=> Phosphoenolpyruvate + H2O (R00658, EC 4.2.1.11). Catalysed by enolase 1/2/3: eno (Dform_00969).
Step 6: Phosphoenolpyruvate => Pyruvate. ATP + Pyruvate <=> ADP + Phosphoenolpyruvate (R00200, EC 2.7.1.40). Catalysed by pyruvate kinase: pyk (Dform_00536).

## Methionine biosynthesis, aspartate => homoserine => methionine (module M00017, partly present)
Step 1: L-Aspartate => 4-Phospho-L-aspartate. Reaction R00480 (lysC), as in step 1 of module M00527.
Step 2: 4-Phospho-L-aspartate => L-Aspartate 4-semialdehyde. Reaction R02291 (asd), as in step 2 of module M00527.
Step 3: L-Aspartate 4-semialdehyde => L-Homoserine. L-Homoserine + NAD+ <=> L-Aspartate 4-semialdehyde + NADH + H+ (R01773, EC 1.1.1.3). Catalysed by homoserine dehydrogenase: Dform_01079. Alternatively: L-Homoserine + NADP+ <=> L-Aspartate 4-semialdehyde + NADPH + H+ (R01775, EC 1.1.1.3). Catalysed by homoserine dehydrogenase: Dform_01079.
Step 4: L-Homoserine => O-Succinyl-L-homoserine. Succinyl-CoA + L-Homoserine <=> CoA + O-Succinyl-L-homoserine (R01777, EC 2.3.1.46). Catalysed by homoserine O-acetyltransferase/O-succinyltransferase: metX (Dform_00477).
Step 5: O-Succinyl-L-homoserine => L-Cystathionine. Reaction R03260. No gene is listed for this step.
Step 6: From the product of step 3: L-Homoserine => O-Phospho-L-homoserine. Reaction R01771. No gene is listed for this step.
Step 7: O-Phospho-L-homoserine => L-Cystathionine. Reaction R13363. No gene is listed for this step.
Step 8: L-Cystathionine => L-Homocysteine. L-Cystathionine + H2O <=> L-Homocysteine + Ammonia + Pyruvate (R01286, EC 4.4.1.13). Catalysed by cysteine-S-conjugate beta-lyase: patB|malY (Dform_01518).
Step 9: L-Homocysteine => L-Methionine. Reaction R00946 or R04405. No gene is listed for this step.

## Tyrosine biosynthesis, chorismate => HPP => tyrosine (module M00025, partly present)
Step 1: Chorismate <=> Prephenate (R01715, EC 5.4.99.5). Catalysed by chorismate mutase / prephenate dehydratase: pheA1 (Dform_00178).
Step 2: Prephenate => 3-(4-Hydroxyphenyl)pyruvate. Prephenate + NAD+ <=> 3-(4-Hydroxyphenyl)pyruvate + CO2 + NADH + H+ (R01728, EC 1.3.1.12). Catalysed by prephenate dehydrogenase: tyrA2 (Dform_00177).
Step 3: 3-(4-Hydroxyphenyl)pyruvate => L-Tyrosine. L-Tyrosine + 2-Oxoglutarate <=> 3-(4-Hydroxyphenyl)pyruvate + L-Glutamate (R00734, EC 2.6.1.9). Catalysed by histidinol-phosphate aminotransferase: hisC.

## Isoleucine biosynthesis, pyruvate => 2-oxobutanoate (module M00535, partly present)
Step 1: Pyruvate => (R)-2-Methylmalate. Reaction R07399. No gene is listed for this step.
Step 2: (R)-2-Methylmalate => 2-Methylmaleate. (R)-2-Methylmalate <=> 2-Methylmaleate + H2O (R03896, EC 4.2.1.35). Catalysed by 3-isopropylmalate/(R)-2-methylmalate dehydratase large subunit: leuC (Dform_00731), leuC (Dform_01259); 3-isopropylmalate/(R)-2-methylmalate dehydratase small subunit: leuD (Dform_00732), leuD (Dform_01258).
Step 3: 2-Methylmaleate => D-erythro-3-Methylmalate. 2-Methylmaleate + H2O <=> D-erythro-3-Methylmalate (R03898, EC 4.2.1.35). Catalysed by 3-isopropylmalate/(R)-2-methylmalate dehydratase large subunit: leuC; 3-isopropylmalate/(R)-2-methylmalate dehydratase small subunit: leuD.
Step 4: D-erythro-3-Methylmalate => 2-Oxobutanoate. 2-Oxobutanoate + CO2 + NADH + H+ <=> D-erythro-3-Methylmalate + NAD+ (R00994, EC 1.1.1.85). Catalysed by 3-isopropylmalate dehydrogenase: leuB (Dform_00733).

## Citrate cycle, first carbon oxidation, oxaloacetate => 2-oxoglutarate (module M00010, partly present)
Step 1: Oxaloacetate + Acetyl-CoA => Citrate. Citrate + CoA <=> Acetyl-CoA + H2O + Oxaloacetate (R00351, EC 2.3.3.3). Catalysed by citrate (Re)-synthase: nifV (Dform_00040).
Step 2: Citrate => Isocitrate. Reaction R01325 then R01900 or R01324. No gene is listed for this step.
Step 3: Isocitrate => 2-Oxoglutarate. Isocitrate + NAD+ <=> 2-Oxoglutarate + CO2 + NADH + H+ (R00709, EC 1.1.1.41). Catalysed by isocitrate dehydrogenase (NAD+): Dform_01257.

## Further reactions
* L-Methionine => S-Adenosyl-L-methionine. Orthophosphate + Diphosphate + S-Adenosyl-L-methionine <=> ATP + L-Methionine + H2O (R00177, EC 2.5.1.6). Catalysed by S-adenosylmethionine synthetase: metK (Dform_00229).
* O-Phospho-L-homoserine => L-Threonine. O-Phospho-L-homoserine + H2O <=> L-Threonine + Orthophosphate (R01466, EC 4.2.3.1). Catalysed by threonine synthase: thrC (Dform_01078).
* D-Fructose 6-phosphate <=> D-Fructose 1,6-bisphosphate. ATP + D-Fructose 6-phosphate <=> ADP + D-Fructose 1,6-bisphosphate (R00756, EC 2.7.1.11). Catalysed by 6-phosphofructokinase 1: pfkA (Dform_01426).
* D-Fructose 1,6-bisphosphate <=> D-Glyceraldehyde 3-phosphate. D-Fructose 1,6-bisphosphate <=> Glycerone phosphate + D-Glyceraldehyde 3-phosphate (R01068, EC 4.1.2.13). Catalysed by fructose 1,6-bisphosphate aldolase/phosphatase: Dform_01193.
* 3-Phospho-D-glycerate <=> 3-Phosphonooxypyruvate. 3-Phospho-D-glycerate + NAD+ <=> 3-Phosphonooxypyruvate + NADH + H+ (R01513, EC 1.1.1.95). Catalysed by D-3-phosphoglycerate dehydrogenase / 2-oxoglutarate reductase: serA (Dform_00958).
* Prephenate => Phenylpyruvate. Prephenate <=> Phenylpyruvate + H2O + CO2 (R01373, EC 4.2.1.51). Catalysed by prephenate dehydratase: pheA2 (Dform_01488); chorismate mutase / prephenate dehydratase: pheA1.
* Phenylpyruvate => L-Phenylalanine. L-Phenylalanine + 2-Oxoglutarate <=> Phenylpyruvate + L-Glutamate (R00694, EC 2.6.1.9). Catalysed by histidinol-phosphate aminotransferase: hisC.
* L-Arogenate => L-Phenylalanine. L-Arogenate <=> L-Phenylalanine + H2O + CO2 (R00691, EC 4.2.1.51). Catalysed by prephenate dehydratase: pheA2; chorismate mutase / prephenate dehydratase: pheA1.
* D-Ribose 5-phosphate => 5-Phospho-alpha-D-ribose 1-diphosphate. ATP + D-Ribose 5-phosphate <=> AMP + 5-Phospho-alpha-D-ribose 1-diphosphate (R01049, EC 2.7.6.1). Catalysed by ribose-phosphate pyrophosphokinase: prs (Dform_01544).
* Pyruvate => Oxaloacetate. ATP + Pyruvate + HCO3- <=> ADP + Orthophosphate + Oxaloacetate (R00344, EC 6.4.1.1). Catalysed by pyruvate carboxylase subunit A: Dform_00452; pyruvate carboxylase subunit B: pycB (Dform_01260).
* 3-Methyl-2-oxobutanoic acid => alpha-Isopropylmalate. alpha-Isopropylmalate + CoA <=> Acetyl-CoA + 3-Methyl-2-oxobutanoic acid + H2O (R01213, EC 2.3.3.13). Catalysed by 2-isopropylmalate synthase: leuA (Dform_00729), leuA (Dform_00734).
* alpha-Isopropylmalate => (2R,3S)-3-Isopropylmalate. (2R,3S)-3-Isopropylmalate <=> alpha-Isopropylmalate (R10170, EC 4.2.1.33). Catalysed by 3-isopropylmalate/(R)-2-methylmalate dehydratase large subunit: leuC; 3-isopropylmalate/(R)-2-methylmalate dehydratase small subunit: leuD.
* (2R,3S)-3-Isopropylmalate => 4-Methyl-2-oxopentanoate. (2R,3S)-3-Isopropylmalate + NAD+ <=> 4-Methyl-2-oxopentanoate + CO2 + NADH + H+ (R10052, EC 1.1.1.85). Catalysed by 3-isopropylmalate dehydrogenase: leuB.
* L-Glutamate => L-Glutamine. ATP + L-Glutamate + Ammonia <=> ADP + Orthophosphate + L-Glutamine (R00253, EC 6.3.1.2). Catalysed by glutamine synthetase: glnA (Dform_01048), glnA (Dform_01155).
* L-Glutamine => L-Glutamate. 2 L-Glutamate + NADP+ <=> L-Glutamine + 2-Oxoglutarate + NADPH + H+ (R00114, EC 1.4.1.13). Catalysed by glutamate synthase (NADPH) small chain: gltD (Dform_00083).
* L-Threonine <=> Glycine. L-Threonine <=> Glycine + Acetaldehyde (R00751, EC 4.1.2.48). Catalysed by threonine aldolase: ltaE (Dform_00115).
* Glycine <=> L-Serine. 5,10-Methylenetetrahydrofolate + Glycine + H2O <=> Tetrahydrofolate + L-Serine (R00945, EC 2.1.2.1). Catalysed by glycine hydroxymethyltransferase: glyA (Dform_01543).
* (S)-1-Pyrroline-5-carboxylate => L-Proline. L-Proline + NAD+ <=> (S)-1-Pyrroline-5-carboxylate + NADH + H+ (R01248, EC 1.5.1.2). Catalysed by pyrroline-5-carboxylate reductase: proC.
* O-Phospho-L-serine => L-Cysteine. O-Phospho-L-serine + Hydrogen sulfide <=> L-Cysteine + Orthophosphate (R07274, EC 2.5.1.47). Catalysed by cysteine synthase: cysK.
* L-Histidinol => L-Histidine. L-Histidinol + 2 NAD+ + H2O <=> L-Histidine + 2 NADH + 2 H+ (R01158, EC 1.1.1.23). Catalysed by histidinol dehydrogenase: hisD.
* L-Leucine <=> 4-Methyl-2-oxopentanoate. L-Leucine + 2-Oxoglutarate <=> 4-Methyl-2-oxopentanoate + L-Glutamate (R01090, EC 2.6.1.42). Catalysed by branched-chain amino acid aminotransferase: ilvE.

## Modules complete in this genome
* Lysine biosynthesis, DAP aminotransferase pathway, aspartate => lysine (M00527)
* Valine/isoleucine biosynthesis, pyruvate => valine / 2-oxobutanoate => isoleucine (M00019)
* Cysteine biosynthesis, serine => cysteine (M00021)
* Shikimate pathway, phosphoenolpyruvate + erythrose-4P => chorismate (M00022)
* Tryptophan biosynthesis, chorismate => tryptophan (M00023)
* Ornithine biosynthesis, glutamate => ornithine (M00028)
* PRPP biosynthesis, ribose-5P => PRPP (M00005)
* Pentose phosphate pathway, non-oxidative phase, fructose-6P => ribose-5P (M00007)
* Proline biosynthesis, glutamate => proline (M00015)
* Leucine biosynthesis, 2-oxoisovalerate => 2-oxoisocaproate (M00432)
* Arginine biosynthesis, ornithine => arginine (M00844)
